L-arginine biosynthesis III (via N-acetyl-L-citrulline) in Flavonifractor plautii
Subsystem of YL31 (AGStecher/OMM12-Resource), a genome-scale metabolic model of Flavonifractor plautii. It holds 7 reactions and 8 genes.

1. hydrogen-carbonate:L-glutamine amido-ligase (ADP-forming, carbamate-phosphorylating) (rxn00414_c0), EC 6.3.5.5, 2.7.2.9
   H2O + 2 ATP + L-Glutamine + H2CO3 → Phosphate + 2 H+ + 2 ADP + L-Glutamate + Carbamoylphosphate  (cytosol)
   Genes: QQR06374_1 and QQR06375_1
   KEGG R00575; MetaNetX MNXR96485

2. Acetyl-CoA:L-glutamate N-acetyltransferase (rxn00192_c0), EC 2.3.1.1
   L-Glutamate + Acetyl-CoA → H+ + CoA + N-Acetyl-L-glutamate  (cytosol)
   Genes: QQR05560_1
   KEGG R00259; MetaNetX MNXR95259

3. ATP:N-acetyl-L-glutamate 5-phosphotransferase (rxn01917_c0), EC 2.7.2.8
   ATP + N-Acetyl-L-glutamate ⇌ ADP + n-acetylglutamyl-phosphate  (cytosol)
   Genes: QQR05561_1
   KEGG R02649; MetaNetX MNXR95256

4. N-acetyl-L-glutamate-5-semialdehyde:NADP+ 5-oxidoreductase (phosphrylating) (rxn02465_c0), EC 1.2.1.38
   Phosphate + NADP + 2-Acetamido-5-oxopentanoate ⇌ H+ + NADPH + n-acetylglutamyl-phosphate  (cytosol)
   Genes: QQR05559_1
   KEGG R03443; MetaNetX MNXR95530

5. L-Citrulline:L-aspartate ligase (AMP-forming) (rxn01434_c0), EC 6.3.4.5
   ATP + L-Aspartate + Citrulline → PPi + 2 H+ + AMP + L-Argininosuccinate  (cytosol)
   Genes: QQR05557_1
   MetaNetX MNXR95949

6. 2-(Nomega-L-arginino)succinate arginine-lyase (fumarate-forming) (rxn00802_c0), EC 4.3.2.1
   L-Argininosuccinate ⇌ Fumarate + L-Arginine  (cytosol)
   Genes: QQR04697_1 or QQR05558_1
   MetaNetX MNXR95948

7. rxn07456 (rxn07456_c0), EC 6.3.5.5, 2.7.2.9
   NH3 + 2 ATP + H2CO3 → Phosphate + 2 H+ + 2 ADP + Carbamoylphosphate  (cytosol)
   Genes: QQR06374_1 and QQR06375_1
   KEGG R07641; MetaNetX MNXR96486